A KEGG organism pathway
Organism: Chryseobacterium sp. PCH239 (Prokaryotes > Bacteria > Bacteroidota > Chryseobacterium)
Projected from a reference pathway through KEGG orthologs, so not all of it need apply to this organism.

[Reactions]
- L-Tyrosine => L-Tyrosyl-tRNA(Tyr). ATP + L-Tyrosine + tRNA(Tyr) <=> AMP + Diphosphate + L-Tyrosyl-tRNA(Tyr) (R02918, EC 6.1.1.1). Catalysed by tyrosyl-tRNA synthetase: KBP46_08520, KBP46_19645.
- L-Alanine => L-Alanyl-tRNA. ATP + L-Alanine + tRNA(Ala) <=> AMP + Diphosphate + L-Alanyl-tRNA (R03038, EC 6.1.1.7). Catalysed by alanyl-tRNA synthetase: alaS (KBP46_07855).
- L-Arginine => L-Arginyl-tRNA(Arg). ATP + L-Arginine + tRNA(Arg) <=> AMP + Diphosphate + L-Arginyl-tRNA(Arg) (R03646, EC 6.1.1.19). Catalysed by arginyl-tRNA synthetase: KBP46_18530.
- L-Asparagine => L-Asparaginyl-tRNA(Asn). ATP + L-Asparagine + tRNA(Asn) <=> AMP + Diphosphate + L-Asparaginyl-tRNA(Asn) (R03648, EC 6.1.1.22). Catalysed by asparaginyl-tRNA synthetase: asnS (KBP46_19835).
- L-Cysteine => L-Cysteinyl-tRNA(Cys). ATP + L-Cysteine + tRNA(Cys) <=> AMP + Diphosphate + L-Cysteinyl-tRNA(Cys) (R03650, EC 6.1.1.16). Catalysed by cysteinyl-tRNA synthetase: cysS (KBP46_12185).
- L-Glutamate => L-Glutamyl-tRNA(Gln). ATP + L-Glutamate + tRNA(Gln) <=> AMP + Diphosphate + L-Glutamyl-tRNA(Gln) (R03651, EC 6.1.1.24). Catalysed by nondiscriminating glutamyl-tRNA synthetase: KBP46_17375.
- L-Glutamine => Glutaminyl-tRNA. ATP + L-Glutamine + tRNA(Gln) <=> AMP + Diphosphate + Glutaminyl-tRNA (R03652, EC 6.1.1.18). Catalysed by glutaminyl-tRNA synthetase: KBP46_21135.
- Glycine => Glycyl-tRNA(Gly). ATP + Glycine + tRNA(Gly) <=> AMP + Diphosphate + Glycyl-tRNA(Gly) (R03654, EC 6.1.1.14). Catalysed by glycyl-tRNA synthetase: KBP46_13885.
- L-Histidine => L-Histidyl-tRNA(His). ATP + L-Histidine + tRNA(His) <=> AMP + Diphosphate + L-Histidyl-tRNA(His) (R03655, EC 6.1.1.21). Catalysed by histidyl-tRNA synthetase: KBP46_01760.
- L-Isoleucine => L-Isoleucyl-tRNA(Ile). ATP + L-Isoleucine + tRNA(Ile) <=> AMP + Diphosphate + L-Isoleucyl-tRNA(Ile) (R03656, EC 6.1.1.5). Catalysed by isoleucyl-tRNA synthetase: KBP46_16785.
- L-Lysine => L-Lysyl-tRNA. ATP + L-Lysine + tRNA(Lys) <=> AMP + Diphosphate + L-Lysyl-tRNA (R03658, EC 6.1.1.6). Catalysed by lysyl-tRNA synthetase, class II: lysS (KBP46_07045).
- L-Methionine => L-Methionyl-tRNA. ATP + L-Methionine + tRNA(Met) <=> AMP + Diphosphate + L-Methionyl-tRNA (R03659, EC 6.1.1.10). Catalysed by methionyl-tRNA synthetase: metG (KBP46_06740).
- L-Methionyl-tRNA + 10-Formyltetrahydrofolate <=> Tetrahydrofolate + N-Formylmethionyl-tRNA (R03940, EC 2.1.2.9). Catalysed by methionyl-tRNA formyltransferase: fmt (KBP46_19095).
- L-Phenylalanine => L-Phenylalanyl-tRNA(Phe). ATP + L-Phenylalanine + tRNA(Phe) <=> AMP + Diphosphate + L-Phenylalanyl-tRNA(Phe) (R03660, EC 6.1.1.20). Catalysed by phenylalanyl-tRNA synthetase alpha chain: pheS (KBP46_09625); phenylalanyl-tRNA synthetase beta chain: KBP46_00410.
- L-Proline => L-Prolyl-tRNA(Pro). ATP + L-Proline + tRNA(Pro) <=> AMP + Diphosphate + L-Prolyl-tRNA(Pro) (R03661, EC 6.1.1.15). Catalysed by prolyl-tRNA synthetase: KBP46_07750.
- L-Serine => L-Seryl-tRNA(Ser). ATP + L-Serine + tRNA(Ser) <=> AMP + Diphosphate + L-Seryl-tRNA(Ser) (R03662, EC 6.1.1.11). Catalysed by seryl-tRNA synthetase: serS (KBP46_16495).
- L-Threonine => L-Threonyl-tRNA(Thr). ATP + L-Threonine + tRNA(Thr) <=> AMP + Diphosphate + L-Threonyl-tRNA(Thr) (R03663, EC 6.1.1.3). Catalysed by threonyl-tRNA synthetase: thrS (KBP46_03585).
- L-Tryptophan => L-Tryptophanyl-tRNA(Trp). ATP + L-Tryptophan + tRNA(Trp) <=> AMP + Diphosphate + L-Tryptophanyl-tRNA(Trp) (R03664, EC 6.1.1.2). Catalysed by tryptophanyl-tRNA synthetase: trpS (KBP46_16755).
- L-Valine => L-Valyl-tRNA(Val). ATP + L-Valine + tRNA(Val) <=> AMP + Diphosphate + L-Valyl-tRNA(Val) (R03665, EC 6.1.1.9). Catalysed by valyl-tRNA synthetase: KBP46_19875.
- L-Aspartate => L-Aspartyl-tRNA(Asp). tRNA(Asp) + L-Aspartate + ATP <=> L-Aspartyl-tRNA(Asp) + Diphosphate + AMP (R05577, EC 6.1.1.12). Catalysed by aspartyl-tRNA synthetase: aspS (KBP46_17735).
- L-Glutamate => L-Glutamyl-tRNA(Glu). tRNA(Glu) + L-Glutamate + ATP <=> L-Glutamyl-tRNA(Glu) + Diphosphate + AMP (R05578, EC 6.1.1.24). Catalysed by nondiscriminating glutamyl-tRNA synthetase: KBP46_17375.
- L-Serine => L-Seryl-tRNA(Sec). ATP + L-Serine + tRNA(Sec) <=> AMP + Diphosphate + L-Seryl-tRNA(Sec) (R08218, EC 6.1.1.11). Catalysed by seryl-tRNA synthetase: serS.

[Other genes on the map]
- KBP46_04300: tRNA-Ala [K14218]
- KBP46_09110: tRNA-Ala [K14218]
- KBP46_11530: tRNA-Ala [K14218]
- KBP46_12145: tRNA-Ala [K14218]
- KBP46_12170: tRNA-Ala [K14218]
- KBP46_15880: tRNA-Ala [K14218]
- KBP46_17070: tRNA-Ala [K14218]
- KBP46_00070: tRNA-Arg [K14219]
- KBP46_00915: tRNA-Arg [K14219]
- KBP46_04710: tRNA-Arg [K14219]
- KBP46_08900: tRNA-Arg [K14219]
- KBP46_08980: tRNA-Arg [K14219]
- KBP46_08990: tRNA-Arg [K14219]
- KBP46_10865: tRNA-Arg [K14219]
- KBP46_10875: tRNA-Arg [K14219]
- KBP46_23300: tRNA-Arg [K14219]
- KBP46_16040: tRNA-Asn [K14220]
- KBP46_16065: tRNA-Asn [K14220]
- KBP46_08565: tRNA-Asp [K14221]
- KBP46_08640: tRNA-Asp [K14221]
- KBP46_08645: tRNA-Asp [K14221]
- KBP46_08650: tRNA-Asp [K14221]
- KBP46_08655: tRNA-Asp [K14221]
- KBP46_18905: tRNA-Cys [K14222]
- KBP46_10820: tRNA-Gln [K14223]
- KBP46_18595: tRNA-Gln [K14223]
- KBP46_19320: tRNA-Gln [K14223]
- KBP46_10835: tRNA-Glu [K14224]
- KBP46_10855: tRNA-Glu [K14224]
- KBP46_12885: tRNA-Glu [K14224]
- KBP46_12930: tRNA-Glu [K14224]
- KBP46_12935: tRNA-Glu [K14224]
- KBP46_12940: tRNA-Glu [K14224]
- KBP46_15380: tRNA-Gly [K14225]
- KBP46_17925: tRNA-Gly [K14225]
- KBP46_17940: tRNA-Gly [K14225]
- KBP46_10880: tRNA-His [K14226]
- KBP46_17665: tRNA-His [K14226]
- KBP46_09115: tRNA-Ile [K14227]
- KBP46_11535: tRNA-Ile [K14227]
- KBP46_12150: tRNA-Ile [K14227]
- KBP46_12175: tRNA-Ile [K14227]
- KBP46_15875: tRNA-Ile [K14227]
- KBP46_17065: tRNA-Ile [K14227]
- KBP46_08260: tRNA-Leu [K14228]
- KBP46_10390: tRNA-Leu [K14228]
- KBP46_10825: tRNA-Leu [K14228]
- KBP46_10830: tRNA-Leu [K14228]
- KBP46_15375: tRNA-Leu [K14228]
- KBP46_15385: tRNA-Leu [K14228]
- KBP46_15390: tRNA-Leu [K14228]
- KBP46_15395: tRNA-Leu [K14228]
- KBP46_15400: tRNA-Leu [K14228]
- KBP46_15405: tRNA-Leu [K14228]
- KBP46_05855: tRNA-Lys [K14229]
- KBP46_05860: tRNA-Lys [K14229]
- KBP46_05870: tRNA-Lys [K14229]
- KBP46_10385: tRNA-Lys [K14229]
- KBP46_10395: tRNA-Lys [K14229]
- KBP46_10870: tRNA-Lys [K14229]
- KBP46_01465: tRNA-Met [K14230]
- KBP46_01470: tRNA-Met [K14230]
- KBP46_01475: tRNA-Met [K14230]
- KBP46_01480: tRNA-Met [K14230]
- KBP46_01485: tRNA-Met [K14230]
- KBP46_11070: tRNA-Ile [K14230]
- KBP46_11625: tRNA-Met [K14230]
- KBP46_21085: tRNA-Phe [K14231]
- KBP46_21100: tRNA-Phe [K14231]
- KBP46_08895: tRNA-Pro [K14232]
- KBP46_08975: tRNA-Pro [K14232]
- KBP46_08985: tRNA-Pro [K14232]
- KBP46_10860: tRNA-Pro [K14232]
- KBP46_05595: tRNA-Ser [K14233]
- KBP46_06220: tRNA-Ser [K14233]
- KBP46_08890: tRNA-Ser [K14233]
- KBP46_09835: tRNA-Ser [K14233]
- KBP46_17915: tRNA-Thr [K14234]
- KBP46_17930: tRNA-Thr [K14234]
- KBP46_17945: tRNA-Thr [K14234]
- KBP46_10815: tRNA-Trp [K14235]
- KBP46_17985: tRNA-Trp [K14235]
- KBP46_17920: tRNA-Tyr [K14236]
- KBP46_17935: tRNA-Tyr [K14236]
- KBP46_14885: tRNA-Val [K14237]
- KBP46_14890: tRNA-Val [K14237]

This pathway is Aminoacyl-tRNA biosynthesis - Chryseobacterium sp. PCH239.
KEGG pathway chrh00970
Class: Genetic Information Processing > Translation
